Pathway: Degradation of aromatic compounds - Streptomyces griseoincarnatus
KEGG pathway sgro01220
Organism: Streptomyces griseoincarnatus (Prokaryotes > Bacteria > Actinomycetota > Streptomyces)
Projected from a reference pathway through KEGG orthologs, so not all of it need apply to this organism.
Class: Pathway map

[Trans-cinnamate degradation, trans-cinnamate => acetyl-CoA (module M00545, partly present)]
1. trans-Cinnamate => cis-3-(3-Carboxyethenyl)-3,5-cyclohexadiene-1,2-diol. trans-Cinnamate + Oxygen + NADH + H+ <=> cis-3-(3-Carboxyethenyl)-3,5-cyclohexadiene-1,2-diol + NAD+ (R06783, EC 1.14.12.19). Catalysed by 3-phenylpropionate/trans-cinnamate dioxygenase ferredoxin reductase component: UBV09_08860, UBV09_10600; 3-phenylpropionate/trans-cinnamate dioxygenase ferredoxin component: UBV09_07900.
2. cis-3-(3-Carboxyethenyl)-3,5-cyclohexadiene-1,2-diol => trans-2,3-Dihydroxycinnamate. Reaction R06785. No gene is listed for this step.
3. From the substrate of step 1: trans-Cinnamate => trans-3-Hydroxycinnamate. Reaction R06781. No gene is listed for this step.
4. trans-3-Hydroxycinnamate => trans-2,3-Dihydroxycinnamate. trans-3-Hydroxycinnamate + Oxygen + NADH + H+ <=> trans-2,3-Dihydroxycinnamate + H2O + NAD+ (R06787, EC 1.14.13.127). Catalysed by 3-(3-hydroxy-phenyl)propionate hydroxylase: UBV09_25105, UBV09_30300.
5. trans-2,3-Dihydroxycinnamate => 2-Hydroxy-6-ketononatrienedioate. trans-2,3-Dihydroxycinnamate + Oxygen <=> 2-Hydroxy-6-ketononatrienedioate (R06788, EC 1.13.11.16). Catalysed by 2,3-dihydroxyphenylpropionate 1,2-dioxygenase: UBV09_30325.
6. 2-Hydroxy-6-ketononatrienedioate => 2-Hydroxy-2,4-pentadienoate. 2-Hydroxy-6-ketononatrienedioate + H2O <=> 2-Hydroxy-2,4-pentadienoate + Fumarate (R06789, EC 3.7.1.14). Catalysed by 2-hydroxy-6-oxonona-2,4-dienedioate hydrolase: UBV09_30320.
7. 2-Hydroxy-2,4-pentadienoate => 4-Hydroxy-2-oxopentanoate. 2-Hydroxy-2,4-pentadienoate + H2O <=> 4-Hydroxy-2-oxopentanoate (R02601, EC 4.2.1.80). Catalysed by 2-keto-4-pentenoate hydratase: UBV09_30315.
8. 4-Hydroxy-2-oxopentanoate => Acetaldehyde. Reaction R00750. No gene is listed for this step.
9. Acetaldehyde => Acetyl-CoA. Acetaldehyde + CoA + NAD+ <=> Acetyl-CoA + NADH + H+ (R00228, EC 1.2.1.10). Catalysed by acetaldehyde dehydrogenase / alcohol dehydrogenase: adhE (UBV09_01680).

[Further reactions]
2-Hydroxymuconate <=> gamma-Oxalocrotonate (R03966, EC 5.3.2.6). Catalysed by 4-oxalocrotonate tautomerase: UBV09_28950.
2-Hydroxy-5-methyl-cis,cis-muconate <=> 2-Oxo-5-methyl-cis-muconate (R05389, EC 5.3.2.6). Catalysed by 4-oxalocrotonate tautomerase: UBV09_28950.
4-Methylbenzyl alcohol => p-Tolualdehyde. 4-Methylbenzyl alcohol + NAD+ <=> p-Tolualdehyde + NADH + H+ (R05282, EC 1.1.1.90). Catalysed by aryl-alcohol dehydrogenase: UBV09_00535.
2-Methylbenzyl alcohol => 2-Methylbenzaldehyde. 2-Methylbenzyl alcohol + NAD+ <=> 2-Methylbenzaldehyde + NADH + H+ (R05348, EC 1.1.1.90). Catalysed by aryl-alcohol dehydrogenase: UBV09_00535.
3-Methylbenzyl alcohol => 3-Methylbenzaldehyde. 3-Methylbenzyl alcohol + NAD+ <=> 3-Methylbenzaldehyde + NADH + H+ (R05347, EC 1.1.1.90). Catalysed by aryl-alcohol dehydrogenase: UBV09_00535.
5-Carboxymethyl-2-hydroxymuconate <=> 5-Carboxy-2-oxohept-3-enedioate (R04379, EC 5.3.3.10). Catalysed by 5-carboxymethyl-2-hydroxymuconate isomerase: UBV09_09345.
2-Oxo-2,3-dihydrofuran-5-acetate => 3-Oxoadipate. 2-Oxo-2,3-dihydrofuran-5-acetate + H2O <=> 3-Oxoadipate (R02991, EC 3.1.1.24). Catalysed by 3-oxoadipate enol-lactonase / 4-carboxymuconolactone decarboxylase: UBV09_28150.
Benzyl alcohol => Benzaldehyde. Benzyl alcohol + NAD+ <=> Benzaldehyde + NADH + H+ (R01763, EC 1.1.1.90). Catalysed by aryl-alcohol dehydrogenase: UBV09_00535.
Succinate + 2-Hydroxy-2,4-pentadienoate => 2-Hydroxy-6-oxonona-2,4-diene-1,9-dioate. 2-Hydroxy-2,4-pentadienoate + Succinate <=> 2-Hydroxy-6-oxonona-2,4-diene-1,9-dioate + H2O (R02603, EC 3.7.1.14). Catalysed by 2-hydroxy-6-oxonona-2,4-dienedioate hydrolase: UBV09_30320.
2-Carboxy-2,5-dihydro-5-oxofuran-2-acetate => 2-Oxo-2,3-dihydrofuran-5-acetate. 2-Carboxy-2,5-dihydro-5-oxofuran-2-acetate <=> 2-Oxo-2,3-dihydrofuran-5-acetate + CO2 (R03470, EC 4.1.1.44). Catalysed by 4-carboxymuconolactone decarboxylase: UBV09_31760; 3-oxoadipate enol-lactonase / 4-carboxymuconolactone decarboxylase: UBV09_28150.
4-Hydroxybenzoate => 3,4-Dihydroxybenzoate. 4-Hydroxybenzoate + Oxygen + NADPH + H+ <=> 3,4-Dihydroxybenzoate + NADP+ + H2O (R01298, EC 1.14.13.2). Catalysed by p-hydroxybenzoate 3-monooxygenase: UBV09_04740.
Phenol => 4-Hydroxybenzoate. 4-Hydroxybenzoate <=> Phenol + CO2 (R01238, EC 4.1.1.61). Catalysed by flavin prenyltransferase: UBV09_19330.
Adipate semialdehyde => Adipate. Adipate semialdehyde + NADP+ + H2O <=> Adipate + NADPH + H+ (R05099, EC 1.2.1.4). Catalysed by NADP-dependent aldehyde dehydrogenase: UBV09_07670.
3-(3-Hydroxyphenyl)propanoic acid => 3-(2,3-Dihydroxyphenyl)propanoate. 3-(3-Hydroxyphenyl)propanoic acid + Oxygen + NADH + H+ <=> 3-(2,3-Dihydroxyphenyl)propanoate + H2O + NAD+ (R06786, EC 1.14.13.127). Catalysed by 3-(3-hydroxy-phenyl)propionate hydroxylase: UBV09_25105, UBV09_30300.
3-(2,3-Dihydroxyphenyl)propanoate => 2-Hydroxy-6-oxonona-2,4-diene-1,9-dioate. 3-(2,3-Dihydroxyphenyl)propanoate + Oxygen <=> 2-Hydroxy-6-oxonona-2,4-diene-1,9-dioate (R04376, EC 1.13.11.16). Catalysed by 2,3-dihydroxyphenylpropionate 1,2-dioxygenase: UBV09_30325.
Phenylpropanoate => cis-3-(Carboxy-ethyl)-3,5-cyclo-hexadiene-1,2-diol. Phenylpropanoate + Oxygen + NADH + H+ <=> cis-3-(Carboxy-ethyl)-3,5-cyclo-hexadiene-1,2-diol + NAD+ (R06782, EC 1.14.12.19). Catalysed by 3-phenylpropionate/trans-cinnamate dioxygenase ferredoxin reductase component: UBV09_08860, UBV09_10600; 3-phenylpropionate/trans-cinnamate dioxygenase ferredoxin component: UBV09_07900.
1-Hydroxymethylnaphthalene => 1-Naphthaldehyde. 1-Hydroxymethylnaphthalene + NAD+ <=> 1-Naphthaldehyde + NADH + H+ (R06917, EC 1.1.1.1). Catalysed by S-(hydroxymethyl)glutathione dehydrogenase / alcohol dehydrogenase: UBV09_06805; acetaldehyde dehydrogenase / alcohol dehydrogenase: adhE; alcohol dehydrogenase, propanol-preferring: adhP (UBV09_01785).
(2-Naphthyl)methanol => 2-Naphthaldehyde. (2-Naphthyl)methanol + NAD+ <=> 2-Naphthaldehyde + NADH + H+ (R06927, EC 1.1.1.1). Catalysed by S-(hydroxymethyl)glutathione dehydrogenase / alcohol dehydrogenase: UBV09_06805; acetaldehyde dehydrogenase / alcohol dehydrogenase: adhE; alcohol dehydrogenase, propanol-preferring: adhP.
